One subsystem of SRR9220565.asm1 (Gibbons-Lab/2021_microbiome_course_data), a genome-scale metabolic model of an organism or community that the file does not name: 8 reactions and 7 genes.
The model file names no subsystems; reactions are grouped by the subsystem or pathway that their identifiers have in BiGG, VMH, KEGG or MetaCyc, so a group may be only a fragment of its pathway.

1. Alkaline phosphatase
   Dihydroxyacetone phosphate + H2O -> Dihydroxyacetone + Phosphate  (cytosol)
   Genes: k141_45_11

2. Glycerate kinase
   ATP + (R)-Glycerate -> 3-Phospho-D-glycerate + ADP + H+  (cytosol)
   Genes: k141_162_24 or k141_166_91

3. Glycerophosphodiester phosphodiesterase (Glycerophosphocholine)
   Sn-Glycero-3-phosphocholine + H2O -> Choline + Glycerol 3-phosphate + H+  (extracellular space)
   Genes: k141_118_36 or k141_20_20

4. Glycerophosphodiester phosphodiesterase (Glycerophosphoethanolamine)
   Glycerophosphoglycerol + H2O -> Glycerol 3-phosphate + Glycerol + H+  (extracellular space)
   Genes: k141_118_36 or k141_20_20

5. Glycerophosphodiester phosphodiesterase (Glycerophosphoserine)
   Glycerophosphoserine + H2O -> Glycerol 3-phosphate + H+ + L-Serine  (extracellular space)
   Genes: k141_118_36 or k141_20_20

6. Glycerophosphodiester phosphodiesterase (Glycerophosphoglycerol)
   Glycerophosphoglycerol [extracellular space] + H2O [cytosol] -> Glycerol 3-phosphate [cytosol] + Glycerol [cytosol] + H+ [cytosol]
   Genes: k141_118_36 or k141_20_20

7. Glycerol kinase (reversible)
   ATP + Glycerol -> ADP + Glycerol 3-phosphate + H+  (cytosol)
   Genes: k141_171_42

8. NAD diphosphatase, peroxisomal
   H2O + Nicotinamide adenine dinucleotide <-> AMP + NMN + 2 H+  (cytosol)
   Genes: k141_47_7

Subsystem: Lipid Metabolism